Tricarboxylic acid cycle and glyoxylate/dicarboxylate metabolism in Homo sapiens
Subsystem of Generic genome-scale metabolic model of Homo sapiens (QuantitativeBiology/ai-hackathon-humangem), a genome-scale metabolic model of Homo sapiens. It holds 34 reactions and 44 genes.

reaction | equation | compartment | EC | gene rule | PMID
MAR01453: Hydroxypyruvate Reductase (NADH) | H+ + hydroxypyruvate + NADH => NAD+ + (S)-Glycerate | cytosol | 1.1.1.27 | LDHA or LDHB | 5635456, 16198644, 196642
MAR04141: (S)-malate:NAD+ oxidoreductase | H+ + NADH + OAA <=> malate + NAD+ | mitochondria | 1.1.1.37 | MDH2 | 6625603, 7305925
MAR04410: (S)-malate hydro-lyase (fumarate-forming) | fumarate + H2O <=> malate | mitochondria | 4.2.1.2 | FH | 7287666
MAR04145: acetyl-CoA:oxaloacetate C-acetyltransferase (thioester-hydrolysing) | acetyl-CoA + H2O + OAA => citrate + CoA + H+ | mitochondria | 2.3.3.1, 2.3.3.3 | CS | 12549038
MAR04458: citrate hydro-lyase (cis-aconitate-forming) | cis-aconitate + H2O <=> citrate | mitochondria | 4.2.1.3 | ACO2 | 15263083, 16511074
MAR04149: ATP citrate lyase (citrate) | ATP + citrate + CoA => acetyl-CoA + ADP + OAA + Pi | cytosol | 2.3.3.8 | ACLY | 1371749, 7417478
MAR04139: (S)-malate:NAD+ oxidoreductase | H+ + NADH + OAA <=> malate + NAD+ | cytosol | 1.1.1.37 | MDH1 or MDH1B | 6625603, 7305925
MAR04408: (S)-malate hydro-lyase (fumarate-forming) | fumarate + H2O <=> malate | cytosol | 4.2.1.2 | FH | 7287666
MAR04454: citrate hydroxymutase | citrate <=> isocitrate | cytosol | 4.2.1.3 | ACO1 | 15263083, 16511074
MAR00710: Isocitrate:NADP+ oxidoreductase (decarboxylating) | isocitrate + NADP+ <=> AKG + CO2 + NADPH | cytosol | 1.1.1.42 | IDH1 | 10521434, 15173171
MAR04465: D-glycerate:NADP+ 2-oxidoreductase | H+ + hydroxypyruvate + NADPH => glycerate + NADP+ | cytosol | 1.1.1.79, 1.1.1.81 | GRHPR | 2689175, 4835376, 8120891, 9463747
MAR08781: ATP:(R)-glycerate 2-phosphotransferase | ATP + glycerate => 2-phospho-D-glycerate + ADP + H+ | cytosol | - | - | -
MAR04589: isocitrate hydro-lyase (cis-aconitate-forming) | cis-aconitate + H2O <=> isocitrate | mitochondria | 4.2.1.3 | ACO2 | 15263083, 16511074
MAR03957: isocitrate:NAD+ oxidoreductase (decarboxylating) | isocitrate + NAD+ => AKG + CO2 + NADH | mitochondria | 1.1.1.41 | IDH3G and IDH3B and IDH3A | -
MAR03958: Isocitrate:NADP+ oxidoreductase (decarboxylating) | isocitrate + NADP+ <=> AKG + CO2 + NADPH | mitochondria | 1.1.1.42 | IDH2 | -
MAR04209: oxoglutarate dehydrogenase (succinyl-transferring) (AKG) | AKG + H+ + thiamin-PP => 3-carboxy-1-hydroxypropyl-ThPP + CO2 | mitochondria | 1.2.4.2 | OGDH or DHTKD1 | 10676873, 3207422, 32160276
MAR06413: oxoglutarate dehydrogenase (succinyl-transferring) | 3-carboxy-1-hydroxypropyl-ThPP + lipoamide => S-succinyldihydrolipoamide + thiamin-PP | mitochondria | 1.2.4.2 | OGDH or DHTKD1 | 10676873, 32160276
MAR06414: succinyl-CoA:enzyme N6-(dihydrolipoyl)lysine S-succinyltransferase | CoA + S-succinyldihydrolipoamide <=> dihydrolipoamide + succinyl-CoA | mitochondria | 2.3.1.61 | DLST | 8076640, 9620315, 32160276
MAR03787: succinyl-CoA:acetoacetate CoA-transferase | acetoacetate + succinyl-CoA => acetoacetyl-CoA + succinate | mitochondria | 2.8.3.5 | OXCT1 or OXCT2 | 8751852
MAR04147: Succinate:CoA ligase (GDP-forming) | CoA + GTP + succinate <=> GDP + Pi + succinyl-CoA | mitochondria | 6.2.1.4 | (SUCLG1 and SUCLG2) or (SUCLA2 and SUCLG1) | 2943604, 3422742, 3956747, 9765291
MAR04152: Succinate:CoA ligase (ADP-forming) | ADP + Pi + succinyl-CoA <=> ATP + CoA + succinate | mitochondria | 6.2.1.5 | (SUCLG1 and SUCLG2) or (SUCLA2 and SUCLG1) | 2943604, 3956747, 9765291
MAR04652: succinate:quinone oxidoreductase | fumarate + ubiquinol <=> succinate + ubiquinone | mitochondria | 1.3.5.1 | SDHA and SDHB and SDHC and SDHD | 2843227
MAR07706: glycolate:oxygen 2-oxidoreductase | FAD + glycolate => FADH2 + glyoxalate | peroxisome | 1.1.3.15 | HAO1 | -
MAR07704: Glyoxylate:oxygen oxidoreductase | FAD + glyoxalate + H2O => FADH2 + H+ + oxalate | peroxisome | 1.1.3.15 | HAO1 | -
MAR08772: ketohexokinase (D-xylulose) | ATP + D-xylulose => ADP + D-xylulose-1-phosphate + H+ | cytosol | 2.7.1.3 | KHK | -
MAR08773: D-xylulose 1-phosphate glycolaldehyde-lyase (glycerone-phosphate-forming) | D-xylulose-1-phosphate <=> DHAP + glycolaldehyde | cytosol | 4.1.2.13 | ALDOC or ALDOB or ALDOA | -
MAR08775: glycolaldehyde:NAD+ oxidoreductase | glycolaldehyde + H2O + NAD+ => glycolate + 2 H+ + NADH | cytosol | 1.2.1.4, 1.2.1.5 | ALDH3B1 or ALDH3A2 or ALDH3A1 or ALDH3B2 or ALDH9A1 or ALDH7A1 | -
MAR08774: hydroxypyruvate carboxy-lyase (glycolaldehyde-forming) | H+ + hydroxypyruvate => CO2 + glycolaldehyde | cytosol | - | - | -
MAR08777: hydroxypyruvate carboxy-lyase (glycolaldehyde-forming) | H+ + hydroxypyruvate => CO2 + glycolaldehyde | mitochondria | - | - | -
MAR08778: glycolaldehyde:NAD+ oxidoreductase | glycolaldehyde + H2O + NAD+ => glycolate + 2 H+ + NADH | mitochondria | 1.2.1.3 | ALDH2 or ALDH1B1 or ALDH9A1 or ALDH7A1 | -
MAR08779: glycolate:NADP+ oxidoreductase | glyoxalate + H+ + NADPH => glycolate + NADP+ | mitochondria | 1.1.1.79 | GRHPR | -
MAR08780: L-lactate dehydrogenase (glyoxalate) | glyoxalate + H2O + NAD+ => 2 H+ + NADH + oxalate | cytosol | 1.1.1.27 | LDHA or LDHB or LDHC or LDHAL6A or LDHAL6B | -
MAR08782: D-Glycerate:NAD+ 2-oxidoreductase | H+ + hydroxypyruvate + NADH => glycerate + NAD+ | cytosol | 1.1.1.79, 1.1.1.81 | GRHPR | -
MAR08981: Malate Dehydrogenase, Peroxisomal | malate + NAD+ <=> H+ + NADH + OAA | peroxisome | - | - | 17173541

Genes: IDH1, LDHA, LDHB, OXCT1, OXCT2, IDH3G, IDH3B, IDH3A, IDH2, MDH1, MDH1B, MDH2, CS, SUCLG1, SUCLG2, SUCLA2, ACLY, OGDH, DHTKD1, FH, ACO1, ACO2, GRHPR, SDHA, SDHB, SDHC, SDHD, DLST, HAO1, KHK, ALDOC, ALDOB, ALDOA, ALDH3B1, ALDH3A2, ALDH3A1, ALDH3B2, ALDH9A1, ALDH7A1, ALDH2, ALDH1B1, LDHC, LDHAL6A, LDHAL6B